Alanine and aspartate metabolism in Homo sapiens
Subsystem of Context-specific HBEC model from Recon3D via FASTCORE (MSBIDynamics/HMPV-Host-VBOF), a genome-scale metabolic model of Homo sapiens. It holds 6 reactions and 6 genes.

1. Alanine-Glyoxylate Transaminase (Irreversible), Mitochondrial, EC 2.6.1.44
   L-Alanine + Glyoxylate -> Pyruvate + Glycine  (mitochondrion)
   Genes: AGXT2 or ETNPPL
   Evidence: PMID 15240345, 9038835, 9783918

2. Argininosuccinate Synthase, EC 6.3.4.5
   ATP + L-Aspartate + L-Citrulline -> H+ + AMP + Diphosphate + L-Arginosuccinic Acid  (cytoplasm)
   Genes: ASS1 or ASS1

3. Argininosuccinate Lyase, EC 4.3.2.1
   L-Arginosuccinic Acid <-> Fumarate + L-Arginine  (cytoplasm)
   Genes: ASL
   Evidence: PMID 11747432, 12408190, 3463959

4. Aspartate N-Acetyltransferase, Mitochondrial, EC 2.3.1.17
   L-Aspartate + Acetyl Coenzyme A -> H+ + CoA + N-Acetyl-L-Aspartate  (mitochondrion)
   Evidence: PMID 11279290

5. Aspartate Transaminase, EC 2.6.1.1
   2-Oxoglutarate + L-Aspartate <-> L-Glutamate + Oxaloacetate  (mitochondrion)
   Genes: GOT2
   Evidence: PMID 6930651

6. Aspartate Transaminase, EC 2.6.1.1
   2-Oxoglutarate + L-Aspartate <-> L-Glutamate + Oxaloacetate  (cytoplasm)
   Genes: GOT1
   Evidence: PMID 2225456, 6930651